One subsystem of 1349.244 (emmamglass/PATHGENN), a genome-scale metabolic model of Streptococcus uberis: 23 reactions and 25 genes.
The model file names no subsystems; reactions are grouped by the subsystem or pathway that their identifiers have in BiGG, VMH, KEGG or MetaCyc, so a group may be only a fragment of its pathway.
Gene identifiers with a prefix, such as sub:SUB0427, appear to be sequence matches in KEGG and can belong to other species.

- L-Cystine + H2O ⇌ Thiocysteine + NH3 + Pyruvate in the cytosol. L-Cystine L-Cysteine-Lyase (Deaminating) (EC 4.4.1.1, 4.4.1.8), encoded by sub:SUB0427 or tta:Theth_1508.
- Sulfite + Mercaptopyruvate ⇌ Pyruvate + H2S2O3 in the cytosol. 3-Mercaptopyruvate:cyanide sulfurtransferase (EC 2.8.1.2), encoded by frc:KX01_414.
- (2R)-2-azaniumyl-4-{[(2R)-2-azaniumyl-2-carboxylatoethyl]sulfanyl}butanoate + H2O → Homocysteine + NH3 + Pyruvate in the cytosol. Beta-cystathionase (EC 4.4.1.8), encoded by sub:SUB0427 or tta:Theth_1508.
- 5-Methyltetrahydrofolate + Homocysteine ⇌ L-Methionine + Tetrahydrofolate in the cytosol. 5-Methyltetrahydrofolate:L-homocysteine S-methyltransferase (EC 2.1.1.13), encoded by daa:AKL17_2636.
- H2O + ATP + L-Methionine → Phosphate + PPi + S-Adenosyl-L-methionine + H+ in the cytosol. Methionine Adenosyltransferase (EC 2.5.1.6), encoded by sub:SUB1211.
- S-Adenosyl-L-methionine + DNA cytosine ⇌ S-Adenosyl-homocysteine + DNA 5-methylcytosine + H+ in the cytosol. DNA (cytosine-5-)-methyltransferase (EC 2.1.1.37), encoded by ssui:T15_0931 or hpys:HPSA20_0063 or sds:SDEG_0299 or rto:RTO_14860 or ank:AnaeK_3948.
- H2O + S-Adenosyl-homocysteine ⇌ S-Ribosylhomocysteine + Adenine in the cytosol. S-Adenosyl-L-homocysteine homocysteinylribohydrolase (EC 3.2.2.9), encoded by sub:SUB0471 or bfm:BP422_16595.
- 5-Methylthioadenosine + H2O ⇌ 5-Methylthio-D-ribose + Adenine in the cytosol. 5'-methylthioadenosine nucleosidase (EC 3.2.2.16, 3.2.2.9), encoded by sub:SUB0471 or bfm:BP422_16595.
- methylthioribose-1-phosphate + Adenine → Phosphate + 5-Methylthioadenosine in the cytosol. S-Methyl-5'-Thioadenosine:Phosphate S-Methyl-5-Thio-Alpha-D-Ribosyl-Transferase (EC 2.4.2.28), encoded by thef:E1B22_09150.
- S-Adenosylmethioninamine + Putrescine ⇌ H+ + 5-Methylthioadenosine + Spermidine in the cytosol. Putrescine Aminopropyltransferase (EC 2.5.1.16), encoded by sub:SUB1320.
- Spermine + H+ + 5-Methylthioadenosine ⇌ Spermidine + S-Adenosylmethioninamine in the cytosol. S-Adenosylmethioninamine:Spermidine 3-Aminopropyltransferase (EC 2.5.1.16, 2.5.1.22), encoded by sub:SUB1320.
- S-Ribosylhomocysteine → N-(3-Oxododecanoyl)homoserine lactone + Homocysteine in the cytosol. S-(5-deoxy-D-ribos-5-yl)-L-homocysteine homocysteine-lyase[(4S)-4,5-dihydroxypentan-2,3-dione-forming] (EC 4.4.1.21), encoded by sub:SUB1399.
- H2O + L-Methionine + trdox ⇌ L-Methionine S-oxide + trdrd in the cytosol. L-methionine:oxidized-thioredoxin S-oxidoreductase (EC 1.8.4.13, 1.8.4.14), encoded by sub:SUB1215.
- 4-methylthio 2-oxobutyrate + L-Glutamate ⇌ 2-Oxoglutarate + L-Methionine in the cytosol. 2-keto-4-methylthiobutyrate transamination (EC 2.6.1.5, 2.6.1.57), encoded by mdv:C5Q96_00430.
- L-Cysteate + 2-Oxoglutarate ⇌ 3-Sulfopyruvate + L-Glutamate in the cytosol. L-Cysteate:2-oxoglutarate aminotransferase (EC 2.6.1.1), encoded by pho:PH0771.
- 3-Sulfinoalanine + 2-Oxoglutarate ⇌ 3-Sulfinopyruvate + L-Glutamate in the cytosol. 3-Sulfino-L-Alanine:2-Oxoglutarate Aminotransferase (EC 2.6.1.1), encoded by pho:PH0771.
- Mercaptopyruvate + L-Glutamate ⇌ 2-Oxoglutarate + L-Cysteine in the cytosol. CGT (EC 2.6.1.1, 2.6.1.3), encoded by pho:PH0771.
- L-Cysteine + H2O → H2S + NH3 + Pyruvate + H+ in the cytosol. L-Cysteine Hydrogen-Sulfide-Lyase (Deaminating; Pyruvate-Forming) (EC 4.1.99.1, 4.4.1.1, 4.4.1.28), encoded by sub:SUB0427 or tta:Theth_1508.
- O-Acetyl-L-homoserine + H2S → Acetate + Homocysteine in the cytosol. O-Acetyl-L-Homoserine:Hydrogen Sulfide S-(3-Amino-3-Carboxypropyl)Transferase (EC 2.5.1.49, 4.2.99.10), encoded by mgy:MGMSRv2__0393.
- H2S + O-Acetyl-L-serine → Acetate + L-Cysteine in the cytosol. Cysteine Synthase (EC 2.5.1.47, 2.5.1.65), encoded by sub:SUB1379.
- Acetyl-CoA + L-Serine ⇌ O-Acetyl-L-serine + CoA in the cytosol. Serine Acetyltransferase (EC 2.3.1.30), encoded by sub:SUB0269 or mpl:Mpal_1220.
- L-Serine ⇌ Dehydroalanine + H2O in the cytosol. L-Serine hydro-lyase (deaminating) (EC 4.3.1.17), encoded by sub:SUB1848 or sub:SUB1849.
- 3-Mercaptolactate + NAD ⇌ NADH + H+ + Mercaptopyruvate in the cytosol. 3-Mercaptolactate:NAD+ oxidoreductase (EC 1.1.1.27), encoded by sub:SUB0879.

Genes: ssui:T15_0931, hpys:HPSA20_0063, sds:SDEG_0299, rto:RTO_14860, ank:AnaeK_3948, sub:SUB0427, tta:Theth_1508, sub:SUB0471, bfm:BP422_16595, sub:SUB0269, mpl:Mpal_1220, sub:SUB1848, sub:SUB1849, daa:AKL17_2636, sub:SUB1211, mgy:MGMSRv2__0393, sub:SUB1215, pho:PH0771, mdv:C5Q96_00430, sub:SUB1379, sub:SUB1399, thef:E1B22_09150, sub:SUB1320, frc:KX01_414, sub:SUB0879

Subsystem: Cysteine and methionine metabolism